GCA_000165735.1 (dienerlab/2026_strain_course): UDP-alpha-D-galactose biosynthesis
Organism: an organism or community that the file does not name
3 reactions and 1 gene.

1. UDPglucose 4-epimerase, EC 5.1.3.2
   UDP-glucose ⇌ UDP-galactose  (cytosol)
   Genes: GL538208_1_798

2. UDP-N-acetyl-D-glucosamine 4-epimerase, EC 5.1.3.2
   UDP-N-acetylglucosamine ⇌ UDP-N-acetyl-D-galactosamine  (cytosol)

3. dTDPglucose 4-epimerase, EC 5.1.3.2
   dTDPglucose ⇌ dTDP-galactose  (cytosol)
   Genes: GL538208_1_798